One subsystem of Rhodopseudomonas palustris CGA009 (jmcamza/biotech-strains-gems), a genome-scale metabolic model of Rhodopseudomonas palustris CGA009: 8 reactions and 7 genes.
The model file names no subsystems; reactions are grouped by the subsystem or pathway that their identifiers have in BiGG, VMH, KEGG or MetaCyc, so a group may be only a fragment of its pathway.

reaction | equation | compartment | EC | gene rule | PMID
4-hydroxybenzoate--coenzyme A ligase | 4-Hydroxybenzoate + ATP + CoA => AMP + Diphosphate + 4 hydroxybenoyl CoA | cytosol | 6.2.1.27 | WP_011156236.1 | -
4-hydroxybenzoylCoA reducatse | 6 H+ + 4 hydroxybenoyl CoA + Ferredoxin (reduced form 4:2) => H2O + Benzoyl-CoA + Ferredoxin (oxidized form 4:2) | cytosol | - | WP_011156237.1 and WP_011156238.1 and I8G32_RS19570 | -
Benzoylsuccinyl-CoA thiolase | CoA + 4 H+ + O-Succinylbenzoyl-CoA <=> Succinyl-CoA + Benzoyl-CoA | cytosol | - | - | -
Succinyl:benzoate CoA transferase | 4 H+ + Succinyl-CoA + Benzoate <=> Succinate + Benzoyl-CoA | cytosol | - | I8G32_RS23540 | -
Succinyl:4-hydroxybenzoate CoA transferase | 4-Hydroxybenzoate + Succinyl-CoA <=> Succinate + 4 hydroxybenoyl CoA | cytosol | - | I8G32_RS23540 | -
Benzyl alcohol dehydrogenase | NAD+ + Benzyl alcohol <=> H+ + NADH + Benzaldehyde | cytosol | 1.1.1.90 | I8G32_RS00550 or I8G32_RS20210 | -
Benzaldehyde dehydrogenase | H2O + NAD+ + Benzaldehyde => 2 H+ + NADH + Benzoate | cytosol | 1.2.1.29 | - | -
Benzoate CoA ligase | ATP + CoA + 4 H+ + Benzoate => AMP + Diphosphate + Benzoyl-CoA | cytosol | 6.2.1.25 | WP_011156236.1 | -

Subsystem: Aromatic Compound degradation